CDP-6-deoxy-D-gulose biosynthesis in an organism or community that the file does not name
Subsystem of GCA_000742135.1 (dienerlab/2026_strain_course), a genome-scale metabolic model of an organism or community that the file does not name. It holds 5 reactions and 3 genes.

1. alpha-D-Glucose 1-phosphate 1,6-phosphomutase (rxn00704_c0), EC 5.4.2.2
   Glucose-1-phosphate ⇌ D-glucose-6-phosphate  (cytosol)
   Genes: KN046818_1_1194 or KN046818_1_4101

2. D-Ribose 1,5-phosphomutase (rxn00778_c0), EC 5.4.2.2
   Ribose 1-phosphate ⇌ ribose-5-phosphate  (cytosol)
   Genes: KN046818_1_1194 or KN046818_1_4101 or KN046818_1_440

3. alpha-D-Hexose 1-phosphate 1,6-phosphomutase (rxn02379_c0), EC 5.4.2.2
   alpha-D-Hexose 1-phosphate ⇌ alpha-D-Hexose 6-phosphate  (cytosol)
   Genes: KN046818_1_1194 or KN046818_1_4101

4. alpha-D-glucose 1,6-phosphomutase (rxn12204_c0), EC 5.4.2.2
   Glucose-1-phosphate ⇌ beta-D-Glucose 6-phosphate  (cytosol)
   Genes: KN046818_1_1194 or KN046818_1_4101

5. D-Ribose 1,5-phosphomutase (rxn15115_c0), EC 5.4.2.2
   Ribose 1-phosphate ⇌ alpha-D-Ribose 5-phosphate  (cytosol)
   Genes: KN046818_1_1194 or KN046818_1_4101 or KN046818_1_440

Genes: KN046818_1_1194, KN046818_1_4101, KN046818_1_440